output_orthofinder_from_HS (PaulineGHG/aucomana): tetrapyrrole biosynthesis II (from glycine)
Organism: an organism or community that the file does not name
3 reactions and 3 genes.

1. delta-aminolevulinic acid dehydratase (PORPHOBILSYNTH-RXN)
   2 5-aminolevulinate -> 2 H2O + H+ + porphobilinogen  (cytosol)
   Genes: EC042_0403

2. porphobilinogen deaminase (OHMETHYLBILANESYN-RXN)
   4 porphobilinogen + H2O -> preuroporphyrinogen + 4 ammonium  (cytosol)
   Genes: EC042_4180

3. uroporphyrinogen-III synthase (UROGENIIISYN-RXN)
   preuroporphyrinogen -> H2O + uroporphyrinogen-III  (cytosol)
   Genes: EC042_4179

Genes: EC042_4180, EC042_0403, EC042_4179